One subsystem of NT5021 (franciscozorrilla/melanie_screen_GEMs), a genome-scale metabolic model of an organism or community that the file does not name: 10 reactions and 10 genes.
The model file names no subsystems; reactions are grouped by the subsystem or pathway that their identifiers have in BiGG, VMH, KEGG or MetaCyc, so a group may be only a fragment of its pathway.

1. D-serine dehydrogenase
   NADP+ + D-Serine <-> 2-Aminomalonate semialdehyde + H+ + NADPH  (cytosol)

2. L-serine dehydrogenase, EC 1.1.1.276
   NADP+ + L-Serine <-> 2-Aminomalonate semialdehyde + H+ + NADPH  (cytosol)
   Genes: NZ_AP021898_1_412

3. Glycerate kinase, EC 2.7.1.31
   ATP + (R)-Glycerate -> D-Glycerate 2-phosphate + ADP + H+  (cytosol)

4. Phosphoglycerate dehydrogenase, EC 1.1.1.95
   3-Phospho-D-glycerate + NAD+ -> 3-Phosphohydroxypyruvate + H+ + NADH  (cytosol)
   Genes: NZ_AP021898_1_999

5. Phosphoserine transaminase, EC 2.6.1.52
   3-Phosphohydroxypyruvate + L-Glutamate -> 2-Oxoglutarate + O-Phospho-L-serine  (cytosol)
   Genes: NZ_AP021898_1_1001

6. Phosphoserine phosphatase (L-serine), EC 3.1.3.3
   H2O + O-Phospho-L-serine -> Phosphate + L-Serine  (cytosol)
   Genes: NZ_AP021898_1_489

7. Glycine hydroxymethyltransferase, reversible, EC 2.1.2.1
   L-Serine + 5,6,7,8-Tetrahydrofolate <-> Glycine + H2O + 5,10-Methylenetetrahydrofolate  (cytosol)
   Genes: NZ_AP021898_1_1817

8. Glycine C-acetyltransferase, EC 2.3.1.37
   Acetyl-CoA + Glycine <-> L-2-Amino-3-oxobutanoate + CoA  (cytosol)
   Genes: NZ_AP021898_1_85

9. L-serine deaminase, EC 4.3.1.19
   L-Serine -> Ammonium + Pyruvate  (cytosol)
   Genes: NZ_AP021898_1_1384 or NZ_AP021898_1_2183 or NZ_AP021898_1_640

10. L-threonine dehydrogenase, EC 1.1.1.103
   NAD+ + L-Threonine -> L-2-Amino-3-oxobutanoate + H+ + NADH  (cytosol)
   Genes: NZ_AP021898_1_243

Genes: NZ_AP021898_1_1817, NZ_AP021898_1_85, NZ_AP021898_1_412, NZ_AP021898_1_999, NZ_AP021898_1_1001, NZ_AP021898_1_489, NZ_AP021898_1_1384, NZ_AP021898_1_2183, NZ_AP021898_1_640, NZ_AP021898_1_243

Subsystem: Glycine and Serine Metabolism